Reactions with no subsystem in an organism or community that the file does not name
Subsystem of SRR9275288.asm1 (Gibbons-Lab/2021_microbiome_course_data), a genome-scale metabolic model of an organism or community that the file does not name. It holds 33 reactions and 21 genes.

- 5-amino-1-(5-phospho-D-ribosyl)imidazole + ATP + CO2 + H2O -> 5-Carboxyamino-1-(5-phospho-D-ribosyl)imidazole + ADP + 2 H+ + Phosphate in the cytosol. Phosphoribosylaminoimidazole carboxylase, encoded by k141_23_160.
- 5-Carboxyamino-1-(5-phospho-D-ribosyl)imidazole -> 5-amino-1-(5-phospho-D-ribosyl)imidazole-4-carboxylate in the cytosol. Phosphoribosylaminoimidazole carboxymutase, encoded by k141_23_161.
- Chorismate + Ammonia -> Anthranilate + H2O + Pyruvate in the cytosol. Anthranilate synthase (NH3), encoded by k141_24_46 and k141_41_194.
- 2 H+ + Pyruvate + Thiamine diphosphate -> 2-(alpha-Hydroxyethyl)thiamine diphosphate + CO2 in the cytosol. Pyruvate acetaldehydetransferase (decarboxylating), encoded by k141_19_36 and k141_19_37.
- 2-(alpha-Hydroxyethyl)thiamine diphosphate + 2-Oxobutanoate -> (S)-2-Aceto-2-hydroxybutanoate + H+ + Thiamine diphosphate in the cytosol. 2-aceto-2-hydroxybutanoate synthase, encoded by k141_19_36 and k141_19_37.
- 2-(alpha-Hydroxyethyl)thiamine diphosphate <-> Acetaldehyde + Thiamine diphosphate in the cytosol. PDC, no gene assigned.
- 0.000223 10-Formyltetrahydrofolate + 0.513689 L-Alanine + 0.000223 S-Adenosyl-L-methionine + 0.295792 L-Arginine + 0.241055 L-Asparagine + 0.241055 L-Aspartate + 54.1248 ATP + 0.005205 Calcium + 0.005205 Chloride + 0.000576 CoA + 0.0001 Co2+ + 0.133508 CTP + 0.000709 Copper + 0.09158 L-Cysteine + 0.026166 DATP + 0.027017 DCTP + 0.027017 DGTP + 0.026166 DTTP + 0.000223 FAD + 0.006715 Fe2+ + 0.007808 Iron (Fe3+) + 0.26316 L-Glutamine + 0.26316 L-Glutamate + 0.612638 Glycine + 0.215096 GTP + 48.6015 H2O + 0.094738 L-Histidine + 0.290529 L-Isoleucine + 0.195193 Potassium + 0.450531 L-Leucine + 0.343161 L-Lysine + 0.153686 L-Methionine + 0.008675 Magnesium + 0.000223 5,10-Methylenetetrahydrofolate + 0.000691 Manganese + 0.0001 Menaquinol 8 + 0.001831 NAD+ + 0.000447 NADP+ + 0.185265 L-Phenylalanine + 0.221055 L-Proline + 0.000223 Pyridoxal 5'-phosphate + 0.000223 Riboflavin C17H20N4O6 + 0.215792 L-Serine + 0.004338 Sulfate + 0.000223 5,6,7,8-Tetrahydrofolate + 0.000223 Thiamine diphosphate + 0.253687 L-Threonine + 0.056843 L-Tryptophan + 0.137896 L-Tyrosine + 0.1 Undecaprenyl-diphospho-N-acetylmuramoyl-(N-acetylglucosamine)-L-ala-D-glu-meso-2,6-diaminopimeloyl-D-ala-D-ala + 0.144104 UTP + 0.423162 L-Valine + 0.000341 Zinc -> 53.95 ADP + 53.95 H+ + 53.9457 Phosphate + 0.773903 Diphosphate in the cytosol. Biomass reaction, no gene assigned.
- 2-(alpha-Hydroxyethyl)thiamine diphosphate + Pyruvate -> (S)-2-Acetolactate + H+ + Thiamine diphosphate in the cytosol. Acetolactate synthase, encoded by k141_19_36 and k141_19_37.
- L-Asparagine + H2O -> L-Aspartate + H+ + Ammonia in the cytosol. L-asparaginase, encoded by k141_39_377.
- ATP + Ammonia + UTP -> ADP + CTP + H+ + Phosphate in the cytosol. CTP synthase (NH3), encoded by k141_41_112.
- L-Cysteine + H+ + NADPH -> L-Alanine + Hydrogen sulfide + NADP+ in the cytosol. Cysteine lyase (nadph), encoded by k141_41_116. MetaNetX MNXR97005.
- N2-Formyl-N1-(5-phospho-D-ribosyl)glycinamide + 2 H+ + 5,6,7,8-Tetrahydrofolate -> N1-(5-Phospho-D-ribosyl)glycinamide + H2O + 5,10-Methenyltetrahydrofolate in the cytosol. FGFT, encoded by k141_23_150.
- ATP + L-Glutamate + Ammonia -> ADP + L-Glutamine + Phosphate in the cytosol. Glutamine synthetase, encoded by k141_39_39.
- ATP + L-Glutamate + TRNA (Glu) -> AMP + L-Glutamyl-tRNA(Glu) + Diphosphate in the cytosol. Glutamyl tRNA synthetase, encoded by k141_19_82.
- Glycine + H2O + O2 -> Glyoxylate + Hydrogen peroxide + H+ + Ammonia in the cytosol. Glycine oxidase, encoded by k141_24_105.
- H+ + Bicarbonate <-> Carbonic acid in the cytosol. Carboxylic acid dissociation, spontaneous (no gene). MetaNetX MNXR138494.
- L-Histidinol + NAD+ -> 2 H+ + L-Histidinal + NADH in the cytosol. Histidinol dehydrogenase, encoded by k141_39_304.
- H2O + L-Histidinal + NAD+ -> H+ + L-Histidine + NADH in the cytosol. Histidinal dehydrogenase, encoded by k141_39_304.
- 2-C-methyl-D-erythritol 2,4-cyclodiphosphate + 2 Reduced ferredoxin + H+ -> 2 Oxidized ferredoxin + 1-hydroxy-2-methyl-2-(E)-butenyl 4-diphosphate + H2O in the cytosol. 2C-methyl-D-erythritol 2,4 cyclodiphosphate dehydratase (FRDX), encoded by k141_39_360.
- O Acetyl L homoserine + L-Cysteine <-> Acetate + L-Cystathionine + H+ in the cytosol. Metb1 (rev), encoded by k141_23_170.
- H2O + Phosphonate -> Hydrogen + Phosphate in the periplasm. Phosphonate hydrogenase (periplasm), encoded by k141_5_26. Rhea 29451, 29452; MetaNetX MNXR103149.
- L-Threonine -> 2-Oxobutanoate + H+ + Ammonia in the cytosol. L-threonine deaminase, encoded by k141_31_38.
- C'-(3-Indolyl)-glycerol 3-phosphate -> Glyceraldehyde 3-phosphate + Indole in the cytosol. Tryptophan synthase, encoded by k141_41_195 and k141_41_196.
- Indole + L-Serine <-> H2O + L-Tryptophan in the cytosol. Tryptophan synthase, encoded by k141_41_195 and k141_41_196.
- Indolepyruvate + L-Phenylalanine <-> Phenylpyruvate + L-Tryptophan in the cytosol. Aromatic amino acid aminotransferase phenylalanine, encoded by k141_19_12.
- 4-Methyl-2-oxopentanoate + L-Phenylalanine <-> L-Leucine + Phenylpyruvate in the cytosol. Aromatic amino acid aminotransferase phenylalanine, encoded by k141_19_12.
- 4-Methyl-2-oxopentanoate + L-Tryptophan <-> Indolepyruvate + L-Leucine in the cytosol. Aromatic amino acid aminotransferase tryptophan, encoded by k141_19_12.
- (S)-3-Methyl-2-oxopentanoate + L-Tryptophan <-> L-Isoleucine + Indolepyruvate in the cytosol. Aromatic amino acid aminotransferase tryptophan, encoded by k141_19_12.
- (S)-3-Methyl-2-oxopentanoate + L-Phenylalanine <-> L-Isoleucine + Phenylpyruvate in the cytosol. Aromatic amino acid aminotransferase phenylalanine, encoded by k141_19_12.
- (S)-3-Methyl-2-oxopentanoate + L-Tyrosine <-> 3-(4-Hydroxyphenyl)pyruvate + L-Isoleucine in the cytosol. Aromatic amino acid aminotransferase tyrosine, encoded by k141_19_12.
- 4-Methyl-2-oxopentanoate + L-Tyrosine <-> 3-(4-Hydroxyphenyl)pyruvate + L-Leucine in the cytosol. Aromatic amino acid aminotransferase tyrosine, encoded by k141_19_12.
- Phenylpyruvate + L-Tyrosine <-> 3-(4-Hydroxyphenyl)pyruvate + L-Phenylalanine in the cytosol. Aromatic amino acid aminotransferase tyrosine, encoded by k141_19_12.
- Indolepyruvate + L-Tyrosine <-> 3-(4-Hydroxyphenyl)pyruvate + L-Tryptophan in the cytosol. Aromatic amino acid aminotransferase tyrosine, encoded by k141_19_12.

Genes: k141_19_36, k141_19_37, k141_23_160, k141_23_161, k141_24_46, k141_41_194, k141_39_377, k141_41_112, k141_41_116, k141_23_150, k141_39_39, k141_19_82, k141_24_105, k141_39_304, k141_39_360, k141_23_170, k141_5_26, k141_31_38, k141_41_195, k141_41_196, k141_19_12